Path2Models BMID000000140507: Glycerophospholipid metabolism
Organism: Listeria monocytogenes serotype 4b (strain F2365)
19 reactions and 17 genes.
The model assigns no subsystems; reactions are grouped by the KEGG pathway of their KEGG reaction, so a group may be only a fragment of its pathway. Arrows are two-way because the pipeline did not curate directions.

reaction | equation | compartment | EC | gene rule | PMID
MNXR2803_i: sn-Glycero-3-phosphoethanolamine glycerophosphohydrolase | H2O + sn-glycero-3-phosphoethanolamine zwitterion <=> H(+) + ethanolamine + sn-glycerol 3-phosphate(2-) | intracellular | 3.1.4.2, 3.1.4.46 | LMOf2365_0645 or LMOf2365_1309 | -
MNXR1921_i: ethanolamine ammonia-lyase (acetaldehyde-forming) | NH4(+) + acetaldehyde <=> ethanolamine | intracellular | 4.3.1.7 | LMOf2365_1184 or LMOf2365_1185 or LMOf2365_1186 | -
MNXR6027_i: acyl-CoA:sn-glycerol-3-phosphate 1-O-acyltransferase | CoA + 1-acyl-sn-glycerol 3-phosphate <=> acyl-CoA + sn-glycerol 3-phosphate(2-) | intracellular | 2.3.1.15 | LMOf2365_1302 or LMOf2365_1837 | -
MNXR7806_i: acyl-CoA:1-acyl-sn-glycerol-3-phosphate 2-O-acyltransferase | a 1,2-diacylglycerol-3-phosphate + CoA <=> 1-acyl-sn-glycerol 3-phosphate + acyl-CoA | intracellular | 2.3.1.51 | LMOf2365_1668 | -
MNXR59313_i: Phosphatidylglycerol cholinephosphohydrolase | H2O + sn-glycerol 3-phosphate(2-) <=> H(+) + 1,2-diacyl-sn-glycerol + sn-glycerol 3-phosphate(2-) | intracellular | 3.1.4.3 | LMOf2365_0216 | -
MNXR1417_i: ATP:1,2-diacylglycerol 3-phosphotransferase | H(+) + a 1,2-diacylglycerol-3-phosphate + ADP <=> ATP + 1,2-diacyl-sn-glycerol | intracellular | 2.7.1.107 | LMOf2365_1483 | -
MNXR26277_i: Phosphatidylcholine cholinephosphohydrolase | H(+) + choline phosphate + 1,2-diacyl-sn-glycerol <=> a 1,2-diacyl-sn-glycero-3-phosphocholine + H2O | intracellular | 3.1.4.3 | LMOf2365_0216 | -
MNXR56065_i: Phosphatidylethanolamine ethanolaminephosphohydrolase | H2O + sn-glycero-3-phosphoethanolamine zwitterion <=> phosphoethanolamine + 1,2-diacyl-sn-glycerol | intracellular | 3.1.4.3 | LMOf2365_0216 | -
MNXR4097_i: 1,2-diacyl-sn-glycerol 3-phosphate phosphohydrolase | 1,2-diacyl-sn-glycerol + phosphate <=> a 1,2-diacylglycerol-3-phosphate + H2O | intracellular | 3.1.3.4, 3.1.3.81 | LMOf2365_1483 | -
MNXR5890_i: CTP:phosphatidate cytidyltransferase | H(+) + diphosphate(3-) + a CDP-diacylglycerol <=> H(+) + a 1,2-diacylglycerol-3-phosphate + CTP(3-) | intracellular | 2.7.7.41 | LMOf2365_1333 | -
MNXR61271_i: CTP:1,2-diacyl-sn-glycerol 3-phosphotransferase | H(+) + a 1,2-diacylglycerol-3-phosphate + CDP <=> 1,2-diacyl-sn-glycerol + CTP(3-) | intracellular | 2.7.1.174 | LMOf2365_1483 | -
MNXR2434_i: CTP:sn-glycerol-3-phosphate cytidylyltransferase | H(+) + diphosphate(3-) + CDP-glycerol(2-) <=> H(+) + CTP(3-) + sn-glycerol 3-phosphate(2-) | intracellular | 2.7.7.39 | LMOf2365_1105 | -
MNXR2438_i: sn-Glycerol-3-phosphate:NAD+ 2-oxidoreductase | H(+) + NADH(2-) + glycerone phosphate <=> sn-glycerol 3-phosphate(2-) + NAD(+) | intracellular | 1.1.1.261, 1.1.1.8, 1.1.1.94 | LMOf2365_1965 | -
MNXR2439_i: sn-Glycerol-3-phosphate:NADP+ 2-oxidoreductase | H(+) + NADPH + glycerone phosphate <=> NADP(+) + sn-glycerol 3-phosphate(2-) | intracellular | 1.1.1.261, 1.1.1.94 | LMOf2365_1965 | -
MNXR55514_i: sn-Glycerol-3-phosphate:(acceptor) 2-oxidoreductase | H(+) + sn-glycerol 3-phosphate(2-) + FAD <=> H(+) + FADH2 + glycerone phosphate | intracellular | 1.1.5.3, 1.1.99.5 | LMOf2365_1310 | -
MNXR2802_i: sn-Glycero-3-phosphocholine glycerophosphohydrolase | H2O + L-alpha-glycerophosphocholine <=> H(+) + sn-glycerol 3-phosphate(2-) + choline | intracellular | 3.1.4.2, 3.1.4.46 | LMOf2365_0645 or LMOf2365_1309 | -
MNXR1099_i: CDP-diacylglycerol:sn-glycerol-3-phosphate 3-phosphatidyltransferase | H(+) + CMP + 3-(3-sn-phosphatidyl)-sn-glycerol 1-phosphate <=> a CDP-diacylglycerol + sn-glycerol 3-phosphate(2-) | intracellular | 2.7.8.5 | LMOf2365_1415 | -
MNXR59314_i: CDP-diacylglycerol:phosphatidylglycerol 3-phosphatidyltransferase | H(+) + CMP + a cardiolipin <=> a CDP-diacylglycerol + sn-glycerol 3-phosphate(2-) | intracellular | 2.7.8.-, 2.7.8.5 | LMOf2365_0008 or LMOf2365_2476 | -
MNXR56282_i: R07390 | alditol + a cardiolipin <=> 2 sn-glycerol 3-phosphate(2-) | intracellular | 2.7.8.- | LMOf2365_0008 or LMOf2365_2476 | -